One subsystem of Megasphaera genomosp type 2 (ModelSEED/AGORA2_models), a genome-scale metabolic model of an organism or community that the file does not name: 32 reactions.
The model file names no subsystems; reactions are grouped by the subsystem or pathway that their identifiers have in BiGG, VMH, KEGG or MetaCyc, so a group may be only a fragment of its pathway.

- Acetaldehyde [periplasm] <=> Acetaldehyde [cytoplasm]. Acetaldehyde Reversible Transport, periplasmatic, no gene assigned.
- L-arginine [periplasm] + H+ [periplasm] => L-arginine [cytoplasm] + H+ [cytoplasm]. L arginine transport in via proton symport, periplasmatic, no gene assigned.
- L-asparagine [periplasm] + H+ [periplasm] <=> L-asparagine [cytoplasm] + H+ [cytoplasm]. L-asparagine reversible transport via proton symport, periplasmatic, no gene assigned.
- ATP [cytoplasm] + Cob(I)alamin [periplasm] + H2O [cytoplasm] => ADP [cytoplasm] + Cob(I)alamin [cytoplasm] + H+ [cytoplasm] + phosphate [cytoplasm]. Cob(1)alamin transport via ABC system, periplasmatic (EC 3.6.3.33), no gene assigned.
- CO2 [periplasm] <=> CO2 [cytoplasm]. CO2 Transporter via Diffusion, periplasmatic, no gene assigned.
- chromate [cytoplasm] + H+ [periplasm] <=> chromate [periplasm] + H+ [cytoplasm]. chromate transport out via proton antiport, periplasmatic, no gene assigned.
- Ethanol [periplasm] + H+ [periplasm] <=> Ethanol [cytoplasm] + H+ [cytoplasm]. ethanol reversible transport via proton symport, periplasmatic, no gene assigned.
- D-gluconate [periplasm] + H+ [periplasm] <=> D-gluconate [cytoplasm] + H+ [cytoplasm]. D-gluconate transport via proton symport, reversible, periplasmatic, no gene assigned.
- ATP [cytoplasm] + L-glutamine [periplasm] + H2O [cytoplasm] => ADP [cytoplasm] + L-glutamine [cytoplasm] + H+ [cytoplasm] + phosphate [cytoplasm]. L-glutamine transport via ABC system, periplasmatic (EC 3.6.3.21), no gene assigned.
- L-glutamate [periplasm] + H+ [periplasm] <=> L-glutamate [cytoplasm] + H+ [cytoplasm]. L-glutamate transport via proton symport, reversible, periplasmatic, no gene assigned.
- Glycerol [cytoplasm] <=> Glycerol [periplasm]. Glycerol Transport via Channel, periplasmatic, no gene assigned.
- H2O [periplasm] <=> H2O [cytoplasm]. H2O Transport via Diffusion, periplasmatic, no gene assigned.
- H+ [periplasm] + L-histidine [periplasm] <=> H+ [cytoplasm] + L-histidine [cytoplasm]. L-histidine reversible transport via proton symport, periplasmatic, no gene assigned.
- ATP [cytoplasm] + H2O [cytoplasm] + potassium [periplasm] => ADP [cytoplasm] + H+ [periplasm] + potassium [cytoplasm] + phosphate [cytoplasm]. H+/K+ Gastric/Non-Gastric P-ATPase And ABC ATPase, periplasmatic (EC 3.6.3.10, 3.6.3.12), no gene assigned.
- Hypoxanthine [periplasm] <=> Hypoxanthine [cytoplasm]. Hypoxanthine Transport, periplasmatic, no gene assigned.
- H+ [periplasm] + L-isoleucine [periplasm] <=> H+ [cytoplasm] + L-isoleucine [cytoplasm]. L-isoleucine reversible transport via proton symport, periplasmatic, no gene assigned.
- H+ [periplasm] + L-leucine [periplasm] <=> H+ [cytoplasm] + L-leucine [cytoplasm]. L-leucine reversible transport via proton symport, periplasmatic, no gene assigned.
- H+ [periplasm] + L-lysine [cytoplasm] => H+ [cytoplasm] + L-lysine [periplasm]. L-lysine transport out via proton antiport (cytoplasm to extracellular), periplasmatic, no gene assigned.
- H+ [periplasm] + L-lactate [periplasm] <=> H+ [cytoplasm] + L-lactate [cytoplasm]. L-Lactate Reversible Transport via Proton Symport, periplasmatic, no gene assigned.
- ATP [cytoplasm] + H2O [cytoplasm] + D-Methionine [periplasm] => ADP [cytoplasm] + H+ [cytoplasm] + D-Methionine [cytoplasm] + phosphate [cytoplasm]. D-methionine transport via ABC system, periplasmatic, no gene assigned.
- ATP [cytoplasm] + H2O [cytoplasm] + L-Methionine Sulfoxide [periplasm] => ADP [cytoplasm] + H+ [cytoplasm] + L-Methionine Sulfoxide [cytoplasm] + phosphate [cytoplasm]. L-methionine S-oxide transport via ABC system, periplasmatic, no gene assigned.
- ATP [cytoplasm] + H2O [cytoplasm] + L-methionine-R-sulfoxide [periplasm] => ADP [cytoplasm] + H+ [cytoplasm] + L-methionine-R-sulfoxide [cytoplasm] + phosphate [cytoplasm]. L-methionine R-oxide transport via ABC system, periplasmatic, no gene assigned.
- ATP [cytoplasm] + H2O [cytoplasm] + L-methionine [periplasm] => ADP [cytoplasm] + H+ [cytoplasm] + L-methionine [cytoplasm] + phosphate [cytoplasm]. L-methionine transport via ABC system, periplasmatic, no gene assigned.
- H+ [periplasm] + Mn2+ [periplasm] => H+ [cytoplasm] + Mn2+ [cytoplasm]. manganese transport in via proton symport, periplasmatic, no gene assigned.
- H+ [periplasm] + L-phenylalanine [periplasm] <=> H+ [cytoplasm] + L-phenylalanine [cytoplasm]. L-phenylalanine reversible transport via proton symport, periplasmatic, no gene assigned.
- Ornithine [cytoplasm] + Putrescine [periplasm] <=> Ornithine [periplasm] + Putrescine [cytoplasm]. putrescine/ornithine antiporter, periplasmatic, no gene assigned.
- H+ [periplasm] + Putrescine [periplasm] => H+ [cytoplasm] + Putrescine [cytoplasm]. putrescine transport in via proton symport, periplasmatic, no gene assigned.
- H+ [periplasm] + L-serine [periplasm] <=> H+ [cytoplasm] + L-serine [cytoplasm]. L-serine reversible transport via proton symport, periplasmatic, no gene assigned.
- ATP [cytoplasm] + H2O [cytoplasm] + Spermidine [periplasm] => ADP [cytoplasm] + H+ [cytoplasm] + phosphate [cytoplasm] + Spermidine [cytoplasm]. spermidine transport via ABC system, periplasmatic (EC 3.6.3.31), no gene assigned.
- H+ [periplasm] + L-tryptophan [periplasm] <=> H+ [cytoplasm] + L-tryptophan [cytoplasm]. L-tryptophan reversible transport via proton symport, periplasmatic, no gene assigned.
- H+ [periplasm] + L-tyrosine [periplasm] <=> H+ [cytoplasm] + L-tyrosine [cytoplasm]. L-tyrosine reversible transport via proton symport, periplasmatic, no gene assigned.
- H+ [periplasm] + L-valine [periplasm] <=> H+ [cytoplasm] + L-valine [cytoplasm]. L-valine reversible transport via proton symport, periplasmatic, no gene assigned.

Subsystem: Transport, Inner Membrane